Sulfur cycle - Klebsiella variicola DX120E
KEGG pathway kvd01320
Organism: Klebsiella variicola DX120E (Prokaryotes > Bacteria > Enterobacteria > Klebsiella)
Projected from a reference pathway through KEGG orthologs, so not all of it need apply to this organism.
Class: Pathway map

Assimilatory sulfate reduction, sulfate => H2S (module M00176, complete in this genome):
1) Sulfate => Adenylyl sulfate. ATP + Sulfate <=> Diphosphate + Adenylyl sulfate (R00529, EC 2.7.7.4). Catalysed by sulfate adenylyltransferase subunit 1: KR75_03195; sulfate adenylyltransferase subunit 2: KR75_03200.
2) Adenylyl sulfate => 3'-Phosphoadenylyl sulfate. ATP + Adenylyl sulfate <=> ADP + 3'-Phosphoadenylyl sulfate (R00509, EC 2.7.1.25). Catalysed by adenylylsulfate kinase: KR75_03190.
3) 3'-Phosphoadenylyl sulfate => Sulfite. Thioredoxin + 3'-Phosphoadenylyl sulfate <=> Thioredoxin disulfide + Sulfite + Adenosine 3',5'-bisphosphate (R02021, EC 1.8.4.8). Catalysed by phosphoadenosine phosphosulfate reductase: KR75_03215.
4) Sulfite => Hydrogen sulfide. Hydrogen sulfide + 3 NADP+ + 3 H2O <=> Sulfite + 3 NADPH + 3 H+ (R00858, EC 1.8.1.2). Catalysed by sulfite reductase (NADPH) flavoprotein alpha-component: KR75_03225; sulfite reductase (NADPH) hemoprotein beta-component: KR75_03220, KR75_13155.

Further reactions:
* Hydrogen sulfide => L-Cysteine. O-Acetyl-L-serine + Hydrogen sulfide <=> L-Cysteine + Acetate (R00897, EC 2.5.1.47). Catalysed by cysteine synthase: KR75_01360, KR75_13870.

Modules complete in this genome:
* Cysteine biosynthesis, serine => cysteine (M00021)
* Assimilatory sulfate reduction, sulfate => H2S (M00176)
